Galactose metabolism in an organism or community that the file does not name
Subsystem of panAcinetobacter (opencobra/cobratoolbox), a genome-scale metabolic model of an organism or community that the file does not name. It holds 3 reactions and 7 genes.

reaction | equation | compartment | EC | gene rule | PMID
DDPGALA: 2-dehydro-3-deoxy-6-phosphogalactonate aldolase | 2-Dehydro-3-deoxy-D-galactonate 6-phosphate <=> Glyceraldehyde 3-phosphate + Pyruvate | cytosol | 4.1.2.21, 4.1.2.55 | g.1744.peg.1552 | -
GALU: UTP-Glucose-1-Phosphate Uridylyltransferase | D-Glucose 1-phosphate + H+ + UTP <=> Diphosphate + UDPglucose | cytosol | - | g.1744.peg.916 | -
UDPG4E: UDPglucose 4-Epimerase | UDPglucose <=> UDP-D-galactose(2-) | cytosol | 5.1.3.2 | g.1744.peg.904 or g.1744.peg.1080 or g.1744.peg.914 or g.1744.peg.238 or g.1744.peg.627 | -